One subsystem of 700097 (SBRG/Pseudomonas_putida_GEMs), a genome-scale metabolic model of an organism or community that the file does not name: 12 reactions and 11 genes.
The model file names no subsystems; reactions are grouped by the subsystem or pathway that their identifiers have in BiGG, VMH, KEGG or MetaCyc, so a group may be only a fragment of its pathway.

reaction | equation | compartment | EC | gene rule | PMID
arsenite transporter via proton antiport periplasm | Arsenite [cytosol] + H+ [compartment p] -> Arsenite [compartment p] + H+ [cytosol] | several | - | PP_1929 or PP_2717 | -
cadmium Cd2 transport out via proton antiport cytosolexternal | Cadmium [cytosol] + H+ [compartment p] -> Cadmium [extracellular space] + H+ [cytosol] | several | - | PP_0043 and PP_0044 and PP_0045 | -
cadmium Cd2 transport out via proton antiport periplasmexternal | Cadmium [compartment p] + H+ [compartment p] -> Cadmium [extracellular space] + H+ [cytosol] | several | - | PP_0043 and PP_0044 and PP_0045 | -
Chromate reductase | Chromate + 2 H+ + 2 NADH + 2 O2 -> Chromite + 2 Hydrogen peroxide + 2 NAD+ + Superoxide anion | cytosol | - | PP_4138 | -
Chromate reductase | Chromate + 2 H+ + 2 NADPH + 2 O2 -> Chromite + 2 Hydrogen peroxide + 2 NADP+ + Superoxide anion | cytosol | - | PP_4138 | -
Copper Cu2 transport out via proton antiport periplasm | Copper [cytosol] + H+ [compartment p] + Potassium [compartment p] -> Copper [compartment p] + H+ [cytosol] + Potassium [cytosol] | several | - | PP_0026 | -
Lead Pb2 ABC transporter efflux periplasm | ATP [cytosol] + H2O [cytosol] + Pb2 [cytosol] -> ADP [cytosol] + H+ [cytosol] + Pb2 [compartment p] + Phosphate [cytosol] | several | - | PP_5139 | -
Lead Pb2 transport out via proton antiport periplasmexternal | H+ [compartment p] + Pb2 [compartment p] -> H+ [cytosol] + Pb2 [extracellular space] | several | - | PP_0043 and PP_0044 and PP_0045 | -
Lead Pb2 transport out via proton antiport cytosolexternal | H+ [compartment p] + Pb2 [cytosol] -> H+ [cytosol] + Pb2 [extracellular space] | several | - | PP_0043 and PP_0044 and PP_0045 | -
antimonite transporter via proton antiport periplasm | H+ [compartment p] + Antimonite [cytosol] -> H+ [cytosol] + Antimonite [compartment p] | several | - | PP_2717 or PP_1929 | -
zinc Zn2 transport out via proton antiport cytosolexternal | H+ [compartment p] + Zinc [cytosol] -> H+ [cytosol] + Zinc [extracellular space] | several | - | (PP_0043 and PP_0044 and PP_0045) or (PP_2410 and PP_2409 and PP_2408) | -
zinc Zn2 transport out via proton antiport periplasmexternal | H+ [compartment p] + Zinc [compartment p] -> H+ [cytosol] + Zinc [extracellular space] | several | - | (PP_0043 and PP_0044 and PP_0045) or (PP_2410 and PP_2409 and PP_2408) | -

Subsystem: Heavy Metal Tolerance